One subsystem of target_model_Cluster09_nrps_t1pks (kaist-sbml/gem), a genome-scale metabolic model of an organism or community that the file does not name: 97 reactions and 45 genes.

- 2',3'-Cyclic UMP + H2O → H+ + 3'-UMP in the extracellular. 2',3'-cyclic-nucleotide phosphodiesterase (UMP), encoded by SAP1_RS32075.
- H2O + 3'-UMP → Phosphate + Uridine in the extracellular. 3'-nucleotidase (UMP), encoded by SAP1_RS32075.
- H2O + 2',3'-Cyclic CMP → H+ + 3'-cmp in the extracellular. 2',3'-cyclic-nucleotide phosphodiesterase (CMP), encoded by SAP1_RS32075.
- H2O + 3'-cmp → Phosphate + Cytidine in the extracellular. 3'-nucleotidase (CMP), encoded by SAP1_RS32075.
- 2',3'-Cyclic AMP + H2O → 3'-AMP + H+ in the extracellular. 2',3'-cyclic-nucleotide phosphodiesterase (AMP), encoded by SAP1_RS32075.
- H2O + 3'-AMP → Phosphate + Adenosine in the extracellular. 3'-nucleotidase (AMP), encoded by SAP1_RS32075.
- 2',3'-Cyclic GMP + H2O → H+ + 3'-GMP in the extracellular. 2',3'-cyclic-nucleotide phosphodiesterase (GMP), encoded by SAP1_RS32075.
- 3'-GMP + H2O → Phosphate + Guanosine in the extracellular. 3'-nucleotidase (GMP), encoded by SAP1_RS32075.
- H+ + H2O + Adenosine → Inosine + Ammonium in the cytoplasm. Adenosine deaminase (EC 3.5.4.4), encoded by SAP1_RS13560 or SAP1_RS25405 or SAP1_RS28860 or SAP1_RS17435 or SAP1_RS06345 or SAP1_RS17435 or SAP1_RS06345.
- Inosine + Phosphate ⇌ alpha-D-Ribose 1-phosphate + Hypoxanthine in the cytoplasm. purine-nucleoside phosphorylase (Inosine) (EC 2.4.2.1, 2.4.2.15), encoded by SAP1_RS17355.
- H2O + NAD+ + Hypoxanthine → Xanthine + H+ + NADH in the cytoplasm. hypoxanthine dehydrogenase (EC 1.17.1.4), encoded by (SAP1_RS10910 and SAP1_RS10900) or (SAP1_RS08200 and SAP1_RS38015 and SAP1_RS38020 and SAP1_RS08195 and SAP1_RS38025) or (SAP1_RS10900 and SAP1_RS38025 and SAP1_RS38020 and SAP1_RS08195 and SAP1_RS08200 and SAP1_RS38015 and SAP1_RS03090).
- Xanthosine + Phosphate ⇌ alpha-D-Ribose 1-phosphate + Xanthine in the cytoplasm. purine-nucleoside phosphorylase (Xanthosine) (EC 2.4.2.-, 2.4.2.1), encoded by SAP1_RS17355.
- Phosphate + Adenosine ⇌ Adenine + alpha-D-Ribose 1-phosphate in the cytoplasm. purine-nucleoside phosphorylase (Adenosine) (EC 2.4.2.1), encoded by SAP1_RS17355.
- Adenine + 5-Phospho-alpha-D-ribose 1-diphosphate → Diphosphate + AMP in the cytoplasm. adenine phosphoribosyltransferase (EC 2.4.2.7, 2.4.2.8), encoded by SAP1_RS35245.
- Deoxyadenosine + Phosphate ⇌ Adenine + 2-Deoxy-D-ribose 1-phosphate in the cytoplasm. purine-nucleoside phosphorylase (Deoxyadenosine) (EC 2.4.2.1), encoded by SAP1_RS17355.
- Deoxyuridine + Phosphate ⇌ Uracil + 2-Deoxy-D-ribose 1-phosphate in the cytoplasm. deoxyuridine phosphorylase (EC 2.4.2.1, 2.4.2.2, 2.4.2.3), encoded by SAP1_RS17465.
- Phosphate + Deoxyguanosine ⇌ Guanine + 2-Deoxy-D-ribose 1-phosphate in the cytoplasm. purine-nucleoside phosphorylase (Deoxyguanosine) (EC 2.4.2.1, 2.4.2.4), encoded by SAP1_RS17355.
- Phosphate + Deoxyinosine ⇌ Hypoxanthine + 2-Deoxy-D-ribose 1-phosphate in the cytoplasm. purine-nucleoside phosphorylase (Deoxyinosine) (EC 2.4.2.1, 2.4.2.4), encoded by SAP1_RS17355.
- Thymidine + Phosphate ⇌ 2-Deoxy-D-ribose 1-phosphate + Thymine in the cytoplasm. thymidine phosphorylase (EC 2.4.2.2, 2.4.2.4), encoded by SAP1_RS17465.
- Hypoxanthine + 5-Phospho-alpha-D-ribose 1-diphosphate → Diphosphate + IMP in the cytoplasm. hypoxanthine phosphoribosyltransferase (Hypoxanthine) (EC 2.4.2.8), encoded by SAP1_RS24170.
- Guanine + 5-Phospho-alpha-D-ribose 1-diphosphate → GMP + Diphosphate in the cytoplasm. guanine phosphoribosyltransferase (EC 2.4.2.22, 2.4.2.7, 2.4.2.8), encoded by SAP1_RS24170.
- ATP + GMP → GDP + ADP in the cytoplasm. guanylate kinase (GMP:ATP, irreversible), encoded by SAP1_RS35410.
- GMP + dATP → GDP + dADP in the cytoplasm. guanylate kinase (GMP:dATP, irreversible), encoded by SAP1_RS35410.
- dAMP + ATP ⇌ ADP + dADP in the cytoplasm. deoxyadenylate kinase (EC 2.7.4.11, 2.7.4.13, 2.7.4.3), encoded by SAP1_RS25610.
- dADP + ATP ⇌ dATP + ADP in the cytoplasm. nucleoside-diphosphate kinase (ATP:dADP) (EC 2.7.4.6), encoded by SAP1_RS28220.
- dATP + H2O → H+ + dAMP + Diphosphate in the cytoplasm. Nucleoside triphosphate pyrophosphorylase (datp) (EC 3.6.1.19, 3.6.1.9), encoded by SAP1_RS18340.
- Guanosine + Phosphate ⇌ Guanine + alpha-D-Ribose 1-phosphate in the cytoplasm. purine-nucleoside phosphorylase (Guanosine) (EC 2.4.2.1, 2.4.2.15), encoded by SAP1_RS17355.
- Uracil + 5-Phospho-alpha-D-ribose 1-diphosphate → Diphosphate + UMP in the cytoplasm. uracil phosphoribosyltransferase (EC 2.4.2.9), encoded by SAP1_RS35365.
- ATP + UMP ⇌ ADP + UDP in the cytoplasm. UMP kinase (EC 2.7.4.14, 2.7.4.22, 2.7.4.4), encoded by SAP1_RS13710.
- Xanthine + H2O + NAD+ → NADH + Urate + H+ in the cytoplasm. xanthine dehydrogenase (EC 1.17.1.4), encoded by (SAP1_RS10910 and SAP1_RS10900) or (SAP1_RS38020 and SAP1_RS08195 and SAP1_RS38025).
- ATP + AMP ⇌ 2 ADP in the cytoplasm. adenylate kinase (EC 2.7.4.3), encoded by SAP1_RS25610.
- GTP + AMP → GDP + ADP in the cytoplasm. adentylate kinase (GTP, irreversible), encoded by SAP1_RS25610.
- ATP → Diphosphate + cAMP in the cytoplasm. adenylate cyclase (EC 4.6.1.1), encoded by SAP1_RS17295.
- ATP + Adenosine → ADP + AMP + H+ in the cytoplasm. adenosine kinase (EC 2.7.1.20, 2.7.1.74), encoded by SAP1_RS31215.
- ADPribose + H2O → alpha-D-Ribose 5-phosphate + AMP + 2 H+ in the cytoplasm. ADPribose diphosphatase (EC 3.6.1.13), encoded by SAP1_RS33535.
- H+ + Cytosine + H2O → Uracil + Ammonium in the cytoplasm. Cytosine deaminase (EC 3.5.4.1), encoded by SAP1_RS25360.
- H+ + H2O + Cytidine → Ammonium + Uridine in the cytoplasm. cytidine deaminase (EC 3.5.4.5), encoded by SAP1_RS17470.
- CMP + ATP ⇌ ADP + CDP in the cytoplasm. cytidylate kinase (CMP) (EC 2.7.4.14, 2.7.4.25), encoded by SAP1_RS33625.
- ATP + CDP ⇌ ADP + CTP in the cytoplasm. nucleoside-diphosphate kinase (ATP:CDP) (EC 2.7.4.6), encoded by SAP1_RS28220.
- CTP + H2O + H+ → UTP + Ammonium in the cytoplasm. dCTP deaminase (EC 3.5.4.13), encoded by SAP1_RS23140.
- ATP + UDP ⇌ UTP + ADP in the cytoplasm. nucleoside-diphosphate kinase (ATP:UDP) (EC 2.7.4.6), encoded by SAP1_RS28220.
- UTP + H2O → UMP + H+ + Diphosphate in the cytoplasm. Nucleoside triphosphate pyrophosphorylase (utp) (EC 3.6.1.8, 3.6.1.9), encoded by SAP1_RS18340.
- CTP + H2O → H+ + Phosphate + CDP in the cytoplasm. nucleoside-triphosphatase (CTP) (EC 3.6.1.15, 3.6.1.5), encoded by SAP1_RS10995.
- CDP + Reduced thioredoxin → dCDP + Oxidized thioredoxin + H2O in the cytoplasm. ribonucleoside-diphosphate reductase (CDP) (EC 1.17.4.1), encoded by (SAP1_RS15770 and SAP1_RS15765) or (SAP1_RS37830 and SAP1_RS12875) or SAP1_RS22335 or SAP1_RS14660 or SAP1_RS22335 or SAP1_RS14660.
- ATP + dCMP ⇌ dCDP + ADP in the cytoplasm. cytidylate kinase (dCMP) (EC 2.7.4.13, 2.7.4.14, 2.7.4.25), encoded by SAP1_RS33625.
- dCDP + ATP ⇌ ADP + dCTP in the cytoplasm. nucleoside-diphosphate kinase (ATP:dCDP) (EC 2.7.4.6), encoded by SAP1_RS28220.
- dCTP + H+ + H2O → dUTP + Ammonium in the cytoplasm. dCTP deaminase (EC 3.5.4.13), encoded by SAP1_RS23140.
- dUTP + H2O → Diphosphate + H+ + dUMP in the cytoplasm. dUTP diphosphatase (EC 3.6.1.-, 3.6.1.23, 3.6.1.9), encoded by SAP1_RS12565.
- 5,10-Methylenetetrahydrofolate + dUMP + Reduced FMN → FMN + dTMP + 5,6,7,8-Tetrahydrofolate in the cytoplasm. thymidylate synthase (Flavin-dependent) (EC 2.1.1.45), encoded by SAP1_RS13175.
- ATP + dTMP ⇌ ADP + dTDP in the cytoplasm. dTMP kinase (EC 2.7.4.12, 2.7.4.13, 2.7.4.9), no gene assigned.
- ATP + dTDP ⇌ ADP + dTTP in the cytoplasm. nucleoside-diphosphate kinase (ATP:dTDP) (EC 2.7.4.6), encoded by SAP1_RS28220.
- dTTP + H2O → Diphosphate + dTMP + H+ in the cytoplasm. Nucleoside triphosphate pyrophosphorylase (dttp) (EC 3.6.1.19, 3.6.1.9), encoded by SAP1_RS18340.
- dUDP + ATP ⇌ dUTP + ADP in the cytoplasm. nucleoside-diphosphate kinase (ATP:dUDP) (EC 2.7.4.6), encoded by SAP1_RS28220.
- dCTP + H2O → dCMP + Diphosphate + H+ in the cytoplasm. Nucleoside triphosphate pyrophosphorylase (dctp) (EC 3.6.1.12, 3.6.1.65, 3.6.1.9), encoded by SAP1_RS18340.
- 2 mycothiol (reduced) + CDP → dCDP + mycothiol (oxidized - dimer) + H2O in the cytoplasm. ribonucleoside-diphosphate reductase (CDP) (mycothiol), encoded by (SAP1_RS15770 and SAP1_RS15765) or SAP1_RS12875.
- CTP + H2O → CMP + Diphosphate + H+ in the cytoplasm. Nucleoside triphosphate pyrophosphorylase (ctp) (EC 3.6.1.65, 3.6.1.8, 3.6.1.9), encoded by SAP1_RS18340.
- Deoxyadenosine + H2O + H+ → Ammonium + Deoxyinosine in the cytoplasm. Deoxyadenosine deaminase (EC 3.5.4.4), encoded by SAP1_RS13560 or SAP1_RS25405 or SAP1_RS28860 or SAP1_RS17435 or SAP1_RS06345 or SAP1_RS17435 or SAP1_RS06345.
- Deoxycytidine + H+ + H2O → Deoxyuridine + Ammonium in the cytoplasm. deoxycytidine deaminase (EC 3.5.4.5), encoded by SAP1_RS17470.
- ATP + Deoxyuridine → ADP + H+ + dUMP in the cytoplasm. deoxyuridine kinase (ATP:Deoxyuridine) (EC 2.7.1.145, 2.7.1.21), encoded by SAP1_RS12640.
- GTP → 3',5'-Cyclic GMP + Diphosphate in the cytoplasm. guanylate cyclase (EC 4.6.1.1, 4.6.1.2), encoded by SAP1_RS17295.
- GDP + ATP ⇌ ADP + GTP in the cytoplasm. nucleoside-diphosphate kinase (ATP:GDP) (EC 2.7.4.6), encoded by SAP1_RS28220.
- ATP + Nicotinate D-ribonucleotide + H+ → Deamino-NAD+ + Diphosphate in the cytoplasm. nicotinate-nucleotide adenylyltransferase, encoded by SAP1_RS28345.
- Xanthosine 5'-phosphate + H2O → Phosphate + Xanthosine in the extracellular. 5'-nucleotidase (XMP), encoded by SAP1_RS20990.
- H2O + IMP → Phosphate + Inosine in the extracellular. 5'-nucleotidase (IMP), encoded by SAP1_RS20990.
- dIMP + H2O → Deoxyinosine + Phosphate in the extracellular. 5'-nucleotidase (dIMP), encoded by SAP1_RS20990.
- H2O + dUMP → Phosphate + Deoxyuridine in the extracellular. 5'-nucleotidase (dUMP), encoded by SAP1_RS20990.
- H2O + UMP → Uridine + Phosphate in the extracellular. 5'-nucleotidase (UMP) (EC 3.1.3.5), encoded by SAP1_RS20990.
- H2O + dCMP → Phosphate + Deoxycytidine in the extracellular. 5'-nucleotidase (dCMP), encoded by SAP1_RS20990.
- H2O + CMP → Phosphate + Cytidine in the extracellular. 5'-nucleotidase (CMP) (EC 3.1.3.5, 3.1.3.91), encoded by SAP1_RS20990.
- H2O + dTMP → Phosphate + Thymidine in the extracellular. 5'-nucleotidase (dTMP), encoded by SAP1_RS20990.
- dAMP + H2O → Phosphate + Deoxyadenosine in the extracellular. 5'-nucleotidase (dAMP), encoded by SAP1_RS20990.
- AMP + H2O → Adenosine + Phosphate in the extracellular. 5'-nucleotidase (AMP) (EC 3.1.3.5), encoded by SAP1_RS20990.
- dGMP + H2O → Phosphate + Deoxyguanosine in the extracellular. 5'-nucleotidase (dGMP), encoded by SAP1_RS20990.
- GMP + H2O → Phosphate + Guanosine in the extracellular. 5'-nucleotidase (GMP) (EC 3.1.3.5), encoded by SAP1_RS20990.
- ATP + H2O → ADP + Phosphate + H+ in the cytoplasm. nucleoside-triphosphatase (ATP) (EC 3.6.1.15, 3.6.1.3, 3.6.1.5), encoded by SAP1_RS10995.
- H2O + GTP → GDP + H+ + Phosphate in the cytoplasm. nucleoside-triphosphatase (GTP) (EC 3.6.1.15, 3.6.1.5, 3.6.5.1), encoded by SAP1_RS10995.
- H2O + dITP → Diphosphate + H+ + dIMP in the cytoplasm. Nucleoside triphosphate pyrophosphorylase (ditp) (EC 3.6.1.-, 3.6.1.66), encoded by SAP1_RS26755.
- XTP + H2O → Diphosphate + Xanthosine 5'-phosphate + H+ in the cytoplasm. Nucleoside triphosphate pyrophosphorylase (xtp) (EC 3.6.1.-, 3.6.1.66), encoded by SAP1_RS26755.
- H2O + GTP → GMP + Diphosphate + H+ in the cytoplasm. Nucleoside triphosphate pyrophosphorylase (gtp) (EC 3.6.1.-, 3.6.1.8, 3.6.1.9), encoded by SAP1_RS18340.
- ATP + H2O → Diphosphate + AMP + H+ in the cytoplasm. Nucleoside triphosphate pyrophosphorylase (atp) (EC 3.6.1.8, 3.6.1.9), encoded by SAP1_RS18340.
- H2O + GTP → Inorganic triphosphate + Guanosine in the cytoplasm. Nucleoside triphosphate tripolyhydrolase, encoded by SAP1_RS29350.
- Inorganic triphosphate + AMP → ADP + Diphosphate in the cytoplasm. adenylate kinase (Inorganic triphosphate, irreversible), encoded by SAP1_RS25610.
- ADP + Reduced thioredoxin → dADP + H2O + Oxidized thioredoxin in the cytoplasm. ribonucleoside-diphosphate reductase (ADP) (EC 1.17.4.1), encoded by (SAP1_RS15770 and SAP1_RS15765) or (SAP1_RS37830 and SAP1_RS12875) or SAP1_RS22335 or SAP1_RS14660 or SAP1_RS22335 or SAP1_RS14660.
- ADP + 2 mycothiol (reduced) → dADP + mycothiol (oxidized - dimer) + H2O in the cytoplasm. ribonucleoside-diphosphate reductase (ADP) (mycothiol), encoded by (SAP1_RS15770 and SAP1_RS15765) or SAP1_RS12875.
- GDP + Reduced thioredoxin → Oxidized thioredoxin + H2O + dGDP in the cytoplasm. ribonucleoside-diphosphate reductase (GDP) (EC 1.17.4.1), encoded by (SAP1_RS15770 and SAP1_RS15765) or (SAP1_RS37830 and SAP1_RS12875) or SAP1_RS22335 or SAP1_RS14660 or SAP1_RS22335 or SAP1_RS14660.
- ATP + dGMP ⇌ dGDP + ADP in the cytoplasm. deoxyguanylate kinase (dGMP:ATP) (EC 2.7.4.12, 2.7.4.13, 2.7.4.8), encoded by SAP1_RS35410.
- ATP + dGDP ⇌ ADP + dGTP in the cytoplasm. nucleoside-diphosphate kinase (ATP:dGDP) (EC 2.7.4.6), encoded by SAP1_RS28220.
- H2O + dGTP → dGMP + H+ + Diphosphate in the cytoplasm. Nucleoside triphosphate pyrophosphorylase (dgtp) (EC 3.6.1.-, 3.6.1.19, 3.6.1.9), encoded by SAP1_RS18340.
- dGTP + H2O → Inorganic triphosphate + Deoxyguanosine in the cytoplasm. Nucleoside triphosphate tripolyhydrolase (EC 3.1.5.1), encoded by SAP1_RS29350.
- GDP + 2 mycothiol (reduced) → dGDP + H2O + mycothiol (oxidized - dimer) in the cytoplasm. ribonucleoside-diphosphate reductase (GDP) (mycothiol), encoded by (SAP1_RS15770 and SAP1_RS15765) or SAP1_RS12875.
- UDP + Reduced thioredoxin → dUDP + H2O + Oxidized thioredoxin in the cytoplasm. ribonucleoside-diphosphate reductase (UDP) (EC 1.17.4.1), encoded by (SAP1_RS15770 and SAP1_RS15765) or (SAP1_RS37830 and SAP1_RS12875) or SAP1_RS22335 or SAP1_RS14660 or SAP1_RS22335 or SAP1_RS14660.
- 2 mycothiol (reduced) + UDP → mycothiol (oxidized - dimer) + H2O + dUDP in the cytoplasm. ribonucleoside-diphosphate reductase (UDP) (mycothiol), encoded by (SAP1_RS15770 and SAP1_RS15765) or SAP1_RS12875.
- ATP + Thymidine → dTMP + ADP + H+ in the cytoplasm. thymidine kinase (ATP:thymidine) (EC 2.7.1.145, 2.7.1.21), encoded by SAP1_RS12640.
- ITP + AMP → IDP + ADP in the cytoplasm. adentylate kinase (ITP, irreversible), encoded by SAP1_RS25610.
- ATP + IDP ⇌ ITP + ADP in the cytoplasm. nucleoside-diphosphate kinase (ATP:IDP) (EC 2.7.4.6), encoded by SAP1_RS28220.
- ITP + H2O → Phosphate + H+ + IDP in the cytoplasm. nucleoside-triphosphatase (ITP) (EC 3.6.1, 3.6.1.5), encoded by SAP1_RS10995.
- ITP + H2O → IMP + H+ + Diphosphate in the cytoplasm. Nucleoside triphosphate pyrophosphorylase (itp) (EC 3.6.1.-, 3.6.1.8, 3.6.1.9), encoded by SAP1_RS26755.

Genes: SAP1_RS32075, SAP1_RS13560, SAP1_RS25405, SAP1_RS28860, SAP1_RS17435, SAP1_RS06345, SAP1_RS25610, SAP1_RS17295, SAP1_RS31215, SAP1_RS33535, SAP1_RS35245, SAP1_RS25360, SAP1_RS17470, SAP1_RS33625, SAP1_RS23140, SAP1_RS35410, SAP1_RS12640, SAP1_RS17465, SAP1_RS12565, SAP1_RS24170, SAP1_RS10910, SAP1_RS10900, SAP1_RS08200, SAP1_RS38015, SAP1_RS38020, SAP1_RS08195, SAP1_RS38025, SAP1_RS03090, SAP1_RS28220, SAP1_RS28345, SAP1_RS20990, SAP1_RS10995, SAP1_RS18340, SAP1_RS26755, SAP1_RS29350, SAP1_RS17355, SAP1_RS15770, SAP1_RS15765, SAP1_RS37830, SAP1_RS12875, SAP1_RS22335, SAP1_RS14660, SAP1_RS13175, SAP1_RS13710, SAP1_RS35365

Subsystem: Nucleotide Salvage Pathway